One subsystem of AGORA2 Escherichia coli MP021566 1, a genome-scale metabolic model of Escherichia coli MP021566 1, version 2.01: 6 reactions and 8 genes.

- L-Carnitinyl-CoA <-> crotonobetainyl-CoA + Water in the cytosol. Carnityl-CoA dehydratse (EC 4.2.1.149), encoded by ECMP0215661_RS20565 or WP_000004397.1.
- 2,3-Dihydroxybenzoate + ATP + proton -> (2,3-Dihydroxybenzoyl)adenylate + Diphosphate in the cytosol. 2,3-dihydroxybenzoate adenylate synthase (EC 2.7.7.58), encoded by ECMP0215661_RS17885.
- L-Arginyl-Protein + Water + proton <-> Ammonium + Protein L-citrulline in the cytosol. Protein arginine iminohydrolase, encoded by ECMP0215661_RS18270.
- Nicotinamide adenine dinucleotide phosphate + Protein dithiol <-> proton + Nicotinamide adenine dinucleotide phosphate - reduced + Protein disulfide in the cytosol. NADPH protein-disulfide oxidoreductase, encoded by ECMP0215661_RS21805.
- ATP + Dephospho-CoA + proton <-> Adenine + 2-(5-triphosphoribosyl)-3-dephospho-CoA in the cytosol. triphosphoribosyl-dephospho-CoA synthase, encoded by ECMP0215661_RS08030 or WP_001295473.1.
- Water + Peptide-L-methionine + Oxidized thioredoxin <-> Peptide-L-methionine (R)-S-oxide + Reduced thioredoxin in the cytosol. Peptide-methionine thioredoxin-disulfide S-oxidoreductase, encoded by ECMP0215661_RS11630.

Subsystem: Others